One subsystem of blankName (saracardoso/Metabolic_Models), a genome-scale metabolic model of Homo sapiens: 14 reactions and 4 genes.

1. MAR07662, EC 3.5.1.12
   biocytin + H2O → biotin + lysine  (nucleus)
   Genes: BTD

2. MAR07663, EC 3.5.1.12
   biocytin + H2O → biotin + lysine  (extracellular)
   Genes: BTD

3. MAR07661, EC 3.5.1.12
   biocytin + H2O → biotin + lysine  (cytosol)
   Genes: BTD

4. MAR07668, EC 6.3.4.9, 6.3.4.10, 6.3.4.11, 6.3.4.15
   ATP + biotin + H+ → biotinyl-5-AMP + PPi  (cytosol)
   Genes: HLCS

5. MAR07670, EC 6.3.4.9, 6.3.4.10, 6.3.4.11, 6.3.4.15
   apoC-lys + biotinyl-5-AMP → AMP + apoC-lys_btn + H+  (cytosol)
   Genes: HLCS

6. MAR07671, EC 3.4.-.-
   apoC-lys_btn + H2O → MAM00185c + biocytin  (cytosol)

7. MAR07669
   MAM00185c + lysine → apoC-lys + H+ + H2O  (cytosol)

8. MAR07672, EC 6.3.4.14
   apoC-lys_btn + ATP + HCO3- → ADP + carboxybiotin-carboxyl-carrier + H+ + Pi  (cytosol)
   Genes: ACACB or ACACA

9. MAR07673, EC 6.4.1.2
   acetyl-CoA + carboxybiotin-carboxyl-carrier → apoC-lys_btn + malonyl-CoA  (cytosol)
   Genes: ACACB or ACACA

10. Apocarboxylase Formation, Mitochondrial
   lysine + MAM00185m → H+ + H2O + apoC-lys  (mitochondria)

11. Holocarboxylase Synthestase (Biotin Protein Ligase), Mitochondrial, EC 3.5.1.12
   apoC-lys + biotinyl-5-AMP → AMP + H+ + apoC-lys_btn  (mitochondria)
   Genes: HLCS

12. Proteolysis of ApoC-Lys-Biotin, Mitochondrial
   H2O + apoC-lys_btn → MAM00185m + biocytin  (mitochondria)

13. Biotinidase (Biotin), Mitochondrial, EC 3.5.1.12
   H2O + biocytin → lysine + biotin  (mitochondria)
   Genes: BTD
   Evidence: PMID 12459313, 15059618

14. Biotin-[Acetyl Coenzyme A-Carboxylase] Ligase, Mitochondrial, EC 6.3.4.15
   ATP + H+ + biotin → PPi + biotinyl-5-AMP  (mitochondria)
   Genes: HLCS
   Evidence: PMID 12459313, 7842009

Genes: BTD, HLCS, ACACB, ACACA

Subsystem: Biotin metabolism